Cysteine and methionine metabolism in Streptococcus pyogenes serotype M18 (strain MGAS8232)
Subsystem of Path2Models BMID000000141463, a genome-scale metabolic model of Streptococcus pyogenes serotype M18 (strain MGAS8232). It holds 14 reactions and 18 genes.
The model assigns no subsystems; reactions are grouped by the KEGG pathway of their KEGG reaction, so a group may be only a fragment of its pathway. Arrows are two-way because the pipeline did not curate directions.

reaction | equation | compartment | EC | gene rule | PMID
MNXR55735_i: Methylthioadenosine methylthioribohydrolase | adenine + 5-S-methyl-5-thio-alpha-D-ribofuranose ⇌ 5'-S-methyl-5'-thioadenosine + H2O | intracellular | 3.2.2.16, 3.2.2.9 | spyM18_0490 | -
MNXR1361_i: L-cystathionine L-homocysteine-lyase (deaminating; pyruvate-forming) | H2O + L-cystathionine dizwitterion ⇌ homocysteine zwitterion + NH4(+) + pyruvate | intracellular | 4.4.1.8 | spyM18_0170 or MetaCyc_GHJG_185_MONOMER | -
MNXR4623_i: S-(5-deoxy-D-ribos-5-yl)-L-homocysteine homocysteine-lyase [(4S)-4,5-dihydroxypentan-2,3-dione-forming] | homocysteine zwitterion + (S)-4,5-dihydroxypentane-2,3-dione ⇌ S-(5-deoxy-D-ribos-5-yl)-L-homocysteine zwitterion | intracellular | 4.4.1.21 | spyM18_1653 or MetaCyc_GHJG_1429_MONOMER | -
MNXR579_i: S-Adenosyl-L-homocysteine homocysteinylribohydrolase | adenine + S-(5-deoxy-D-ribos-5-yl)-L-homocysteine zwitterion ⇌ S-adenosyl-L-homocysteine + H2O | intracellular | 3.2.2.9 | spyM18_0490 or MetaCyc_GHJG_431_MONOMER | -
MNXR3495_i: 5-Methyltetrahydrofolate:L-homocysteine S-methyltransferase | L-methionine zwitterion + (6S)-5,6,7,8-tetrahydrofolate ⇌ homocysteine zwitterion + 5-methyltetrahydrofolate(2-) | intracellular | 2.1.1.13, 2.1.1.14 | - | -
MNXR7613_i: 5-Methyltetrahydropteroyltri-L-glutamate:L-homocysteine S-methyltransferase | homocysteine zwitterion + 5-methyltetrahydropteroyltri-L-glutamate(4-) ⇌ tetrahydropteroyltri-L-glutamate(4-) + L-methionine zwitterion | intracellular | 2.1.1.14 | - | -
MNXR3487_i: ATP:L-methionine S-adenosyltransferase | H2O + ATP + L-methionine zwitterion ⇌ diphosphate(3-) + S-adenosyl-L-methionine + phosphate | intracellular | 2.5.1.6 | spyM18_0604 or spyM18_1372 or MetaCyc_GHJG_514_MONOMER or MetaCyc_GHJG_1190_MONOMER | -
MNXR1351_i: L-Cystine L-Cysteine-lyase (deaminating) | H2O + L-cystine zwitterion ⇌ NH4(+) + pyruvate + 3-disulfanyl-L-alanine zwitterion | intracellular | 4.4.1.1, 4.4.1.8 | spyM18_0170 | -
MNXR32753_i: L-Cysteine hydrogen-sulfide-lyase (deaminating; pyruvate-forming) | H2O + L-cysteine zwitterion ⇌ H(+) + NH4(+) + pyruvate + hydrogen sulfide | intracellular | 4.1.99.1, 4.4.1.1, 4.4.1.8 | spyM18_0170 | -
MNXR30965_i: O3-acetyl-L-serine:hydrogen-sulfide 2-amino-2-carboxyethyltransferase | acetate + L-cysteine zwitterion ⇌ O-acetyl-L-serine zwitterion + hydrogen sulfide | intracellular | 2.5.1.47, 2.5.1.49, 2.5.1.65, 4.2.99.8 | spyM18_1627 or MetaCyc_GHJG_1409_MONOMER | -
MNXR4808_i: acetyl-CoA:L-serine O-acetyltransferase | CoA + O-acetyl-L-serine zwitterion ⇌ acetyl-CoA(4-) + L-serine | intracellular | 2.3.1.30 | spyM18_2012 or MetaCyc_GHJG_1730_MONOMER | -
MNXR4815_i: L-Serine hydro-lyase | 2-aminoacrylic acid + H2O ⇌ L-serine | intracellular | 4.3.1.17 | spyM18_2224 or spyM18_2225 | -
MNXR31849_i: 3-Mercaptolactate:NAD+ oxidoreductase | H(+) + NADH(2-) + 3-mercaptopyruvate ⇌ NAD(+) + 3-Mercaptolactate | intracellular | 1.1.1.27 | spyM18_1111 | -
MNXR31786_i: L-cysteate:2-oxoglutarate aminotransferase | 2-oxoglutarate + L-cysteate(1-) ⇌ 3-sulfonatopyruvate(2-) + L-glutamate | intracellular | 2.6.1.1 | MetaCyc_GHJG_601_MONOMER | -